# C5-Branched dibasic acid metabolism - Streptomyces sp. F41
KEGG pathway stfi00660
Organism: Streptomyces sp. F41 (Prokaryotes > Bacteria > Actinomycetota > Streptomyces)
Genes are placed on KEGG's reference pathway by orthology. The organism may not use every step.
Only part of this genome's gene assignments is listed here.
Class: Metabolism > Carbohydrate metabolism

Reactions
(R)-2-Methylmalate <=> 2-Methylmaleate. (R)-2-Methylmalate <=> 2-Methylmaleate + H2O (R03896, EC 4.2.1.35). Catalysed by 3-isopropylmalate/(R)-2-methylmalate dehydratase small subunit: leuD (WID27_10035).
2-Methylmaleate <=> D-erythro-3-Methylmalate. 2-Methylmaleate + H2O <=> D-erythro-3-Methylmalate (R03898, EC 4.2.1.35). Catalysed by 3-isopropylmalate/(R)-2-methylmalate dehydratase small subunit: leuD.
Pyruvate => (S)-2-Acetolactate. (S)-2-Acetolactate + CO2 <=> 2 Pyruvate (R00226, EC 2.2.1.6). Catalysed by acetolactate synthase I/III small subunit: ilvN (WID27_10410).
Itaconate <=> Itaconyl-CoA. ATP + Itaconate + CoA <=> ADP + Orthophosphate + Itaconyl-CoA (R02404, EC 6.2.1.5). Catalysed by succinyl-CoA synthetase alpha subunit: sucD (WID27_14005); succinyl-CoA synthetase beta subunit: sucC (WID27_14010).
